# Cardiolipin Biosynthesis CL(22:6(4Z,7Z,10Z,13Z,16Z,19Z)/18:0/20:2(11Z,14Z)/20:5(5Z,8Z,11Z,14Z,17Z)) (SMP0239339)

Organism: Homo sapiens
Category: Metabolite Pathway / Metabolic

## Description
Cardiolipin (CL) is an important component of the inner mitochondrial membrane where it constitutes about 20% of the total lipid composition. It is essential for the optimal function of numerous enzymes that are involved in mitochondrial energy metabolism (Wikipedia). Cardiolipin biosynthesis occurs mainly in the mitochondria, but there also exists an alternative synthesis route for CDP-diacylglycerol that takes place in the endoplasmic reticulum. This second route may supplement this pathway. All membrane-localized enzymes are coloured dark green in the image. First, dihydroxyacetone phosphate (or glycerone phosphate) from glycolysis is used by the cytosolic enzyme glycerol-3-phosphate dehydrogenase [NAD(+)] to synthesize sn-glycerol 3-phosphate. Second, the mitochondrial outer membrane enzyme glycerol-3-phosphate acyltransferase esterifies an acyl-group to the sn-1 position of sn-glycerol 3-phosphate to form 1-acyl-sn-glycerol 3-phosphate (lysophosphatidic acid or LPA). Third, the enzyme 1-acyl-sn-glycerol-3-phosphate acyltransferase converts LPA into phosphatidic acid (PA or 1,2-diacyl-sn-glycerol 3-phosphate) by esterifying an acyl-group to the sn-2 position of the glycerol backbone. PA is then transferred to the inner mitochondrial membrane to continue cardiolipin synthesis. Fourth, magnesium-dependent phosphatidate cytidylyltransferase catalyzes the conversion of PA into CDP-diacylglycerol. Fifth, CDP-diacylglycerol--glycerol-3-phosphate 3-phosphatidyltransferase synthesizes phosphatidylglycerophosphate (PGP). Sixth, phosphatidylglycerophosphatase and protein-tyrosine phosphatase dephosphorylates PGP to form phosphatidylglycerol (PG). Last, cardiolipin synthase catalyzes the synthesis of cardiolipin by transferring a phosphatidyl group from a second CDP-diacylglycerol to PG. It requires a divalent metal cation cofactor.

## Reactions among these elements
1. Dihydroxyacetone phosphate + NADH => Glycerol 3-phosphate + NAD; catalysed by Glycerol-3-phosphate dehydrogenase [NAD(+)], cytoplasmic (GPD1)
2. Docosahexaenoyl-CoA + Glycerol 3-phosphate => Coenzyme A + LysoPA(22:6(4Z,7Z,10Z,13Z,16Z,19Z)/0:0); catalysed by Glycerol-3-phosphate acyltransferase (GPAM)
3. LysoPA(22:6(4Z,7Z,10Z,13Z,16Z,19Z)/0:0) + Stearoyl-CoA => PA(22:6(4Z,7Z,10Z,13Z,16Z,19Z)/18:0) + Coenzyme A; catalysed by 1-Acyl-sn-glycerol-3-phosphate acyltransferase epsilon (AGPAT5)
4. Cytidine triphosphate + PA(22:6(4Z,7Z,10Z,13Z,16Z,19Z)/18:0) => Pyrophosphate + CDP-DG(22:6(4Z,7Z,10Z,13Z,16Z,19Z)/18:0); catalysed by Phosphatidate cytidylyltransferase 2 (CDS2)
5. CDP-DG(22:6(4Z,7Z,10Z,13Z,16Z,19Z)/18:0) + Glycerol 3-phosphate => PGP(22:6(4Z,7Z,10Z,13Z,16Z,19Z)/18:0) + Cytidine monophosphate; catalysed by CDP-diacylglycerol--glycerol-3-phosphate 3-phosphatidyltransferase, mitochondrial (PGS1)

## Proteins
Glycerol-3-phosphate dehydrogenase [NAD(+)], cytoplasmic (GPD1, P21695); 1-Acyl-sn-glycerol-3-phosphate acyltransferase epsilon (AGPAT5, Q9NUQ2); Phosphatidate cytidylyltransferase 2 (CDS2, O95674); CDP-diacylglycerol--glycerol-3-phosphate 3-phosphatidyltransferase, mitochondrial (PGS1, Q32NB8); Phosphatidylglycerophosphatase and protein-tyrosine phosphatase 1 (PTPMT1, Q8WUK0); Cardiolipin synthase (CRLS1, Q9UJA2); Glycerol-3-phosphate acyltransferase

## Genes in the diagram
GPAM

## Metabolites
CDP-DG(22:6(4Z,7Z,10Z,13Z,16Z,19Z)/18:0); Coenzyme A; Cytidine monophosphate; Cytidine triphosphate; Dihydroxyacetone phosphate; Docosahexaenoyl-CoA; Glycerol 3-phosphate; Hydrogen Ion; LysoPA(22:6(4Z,7Z,10Z,13Z,16Z,19Z)/0:0); NAD; NADH; PA(22:6(4Z,7Z,10Z,13Z,16Z,19Z)/18:0); PG(16:0/16:0); PGP(22:6(4Z,7Z,10Z,13Z,16Z,19Z)/18:0); Phosphate; Pyrophosphate; Stearoyl-CoA; Water

## References
PMID 16678169, PMID 21173190, PMID 22409430, PMID 18238778, PMID 16460752, PMID 24549054, PMID 7772607, PMID 14702039, PMID 17974005